One subsystem of Path2Models BMID000000141133, a genome-scale metabolic model of Nitrosococcus halophilus (strain Nc4): 5 reactions and 9 genes.
The model assigns no subsystems; reactions are grouped by the KEGG pathway of their KEGG reaction, so a group may be only a fragment of its pathway. Arrows are two-way because the pipeline did not curate directions.

1. R03898, EC 4.2.1.35
   H2O + citraconate(2-) <=> D-erythro-3-methylmalate(2-)  (intracellular)
   Genes: Nhal_0270 or Nhal_1961

2. (2R,3S)-3-methylmalate:NAD+ oxidoreductase, EC 1.1.1.85, 1.1.1.n5
   NADH(2-) + CO(2) + 2-oxobutanoate <=> D-erythro-3-methylmalate(2-) + NAD(+)  (intracellular)
   Genes: Nhal_1962

3. (R)-2-Methylmalate hydro-lyase, EC 4.2.1.35
   H2O + citraconate(2-) <=> D-citramalate(2-)  (intracellular)
   Genes: Nhal_0270 or Nhal_1961

4. pyruvate:pyruvate acetaldehydetransferase (decarboxylating), EC 2.2.1.6, 4.1.3.18
   H(+) + 2 pyruvate <=> CO(2) + 2-acetyllactate  (intracellular)
   Genes: Nhal_0655 or Nhal_0656 or Nhal_1401 or MetaCyc_GHH2_664_MONOMER

5. Itaconate:CoA ligase (ADP-forming), EC 6.2.1.5
   CoA + itaconate(2-) + ATP <=> itaconyl-CoA(5-) + ADP + phosphate  (intracellular)
   Genes: Nhal_0588 or Nhal_0589

Subsystem: C5-Branched dibasic acid metabolism